One subsystem of GCA_010669225.1 (dienerlab/2026_strain_course), a genome-scale metabolic model of an organism or community that the file does not name: 7 reactions and 2 genes.

- Pyruvate + NAD + CoA => CO2 + NADH + Acetyl-CoA in the cytosol. pyruvate:NAD+ 2-oxidoreductase (CoA-acetylating) (EC 1.8.1.4), encoded by CP048627_1_152.
- NAD + Glycine + Tetrahydrofolate => CO2 + NH3 + NADH + 5-10-Methylenetetrahydrofolate in the cytosol. glycine synthase (EC 1.4.4.2), encoded by CP048627_1_148.
- NAD + Dihydrolipoamide <=> H+ + NADH + Lipoamide in the cytosol. Dihydrolipoamide:NAD+ oxidoreductase (EC 1.8.1.4), encoded by CP048627_1_152.
- H+ + NAD + CoA + 2-Oxoadipate => CO2 + NADH + Glutaryl-CoA in the cytosol. 2-oxoadipate dehydrogenase complex (EC 1.8.1.4), encoded by CP048627_1_152.
- NAD + Dihydrolipolprotein <=> H+ + NADH + Lipoylprotein in the cytosol. dihydrolipoylprotein:NAD+ oxidoreductase (EC 1.8.1.4), encoded by CP048627_1_152.
- NAD + CoA + 2-Oxoglutarate => CO2 + NADH + Succinyl-CoA in the cytosol. 2-Oxoglutarate dehydrogenase complex (EC 1.8.1.4), encoded by CP048627_1_152.
- NAD + Dihydrolipoamide-E <=> H+ + NADH + Enzyme N6-(lipoyl)lysine in the cytosol. enzyme N6-(dihydrolipoyl)lysine:NAD+ oxidoreductase (EC 1.8.1.4), encoded by CP048627_1_152.

Subsystem: 2-oxoglutarate decarboxylation to succinyl-CoA